Cyanoamino acid metabolism in an organism or community that the file does not name
Subsystem of Model Exported from COBRA Toolbox (emilpaulitz/PCM), a genome-scale metabolic model of an organism or community that the file does not name. It holds 4 reactions.

1. L-asparagine amidohydrolase, EC 3.5.1.1, 3.5.1.38, 3.5.5.4
   H2O, water + L-Asparagine + 0.447002 prot_standard → Aspartate + Ammonia  (chloroplast)
   Rhea 21016, 21017; KEGG R00485; MetaNetX MNXR192440
   Note: Evidence and GPR from Uniprot or BRENDA

2. L-asparagine hydro-lyase (3-cyanoalanine-forming), EC 3.5.5.4, 4.2.1.65
   H2O, water + 3-Cyano-L-alanine + 0.447002 prot_standard → L-Asparagine  (chloroplast)
   Rhea 15385, 15386; KEGG R01267; MetaNetX MNXR106897
   Note: Evidence and GPR from Uniprot or BRENDA

3. L-cysteine hydrogen-sulfide-lyase (adding HCN), EC 4.4.1.9
   Cysteine + Hydrogen cyanide + 0.447002 prot_standard → H+, proton + 3-Cyano-L-alanine + Hydrosulfide  (chloroplast)
   Rhea 17821, 17822; KEGG R03524; MetaNetX MNXR147877
   Note: Evidence and GPR from Uniprot or BRENDA

4. L-cysteine hydrogen-sulfide-lyase (adding HCN) (reversible), EC 4.4.1.9
   H+, proton + 3-Cyano-L-alanine + Hydrosulfide + 0.447002 prot_standard → Cysteine + Hydrogen cyanide  (chloroplast)
   Rhea 17821, 17822; KEGG R03524; MetaNetX MNXR147877
   Note: Evidence and GPR from Uniprot or BRENDA